GEM-MIT1002_Prokka_SEED_model (C-CoMP-STC/GEM-mit1002): Pyruvate metabolism
Organism: Alteromonas macleodii
12 reactions and 16 genes.
The model file names no subsystems; reactions are grouped by the subsystem or pathway that their identifiers have in BiGG, VMH, KEGG or MetaCyc, so a group may be only a fragment of its pathway.

- Phosphate + Oxaloacetate + H+ <=> H2O + CO2 + Phosphoenolpyruvate in the cytosol_0. phosphate oxaloacetate carboxy lyase adding phosphatephosphoenolpyruvate forming (EC 4.1.1.31), encoded by MIT1002_03491.
- Pyruvate + NTP <=> Phosphoenolpyruvate + H+ + NDP in the cytosol_0. NTP:pyruvate O2-phosphotransferase (EC 2.7.1.40), encoded by MIT1002_02409.
- Oxaloacetate + H+ => CO2 + Pyruvate in the cytosol_0. oxaloacetate carboxy lyase pyruvate forming (EC 1.1.1.38, 1.1.1.40, 4.1.1.112), encoded by MIT1002_03668 or MIT1002_00455.
- H2O + ATP + Pyruvate => Phosphate + AMP + Phosphoenolpyruvate + 3 H+ in the cytosol_0. ATP:pyruvate,water phosphotransferase (EC 2.7.9.2), encoded by MIT1002_01816.
- NAD + D-Lactate <=> NADH + Pyruvate + H+ in the cytosol_0. Lactate NAD plus oxidoreductase (EC 1.1.1.28), encoded by MIT1002_01974.
- ATP + Acetate => PPi + Acetyl adenylate in the cytosol_0. ATP acetate adenylyltransferase (EC 6.2.1.1), encoded by MIT1002_03516 or MIT1002_01463.
- CoA + Acetyl adenylate <=> AMP + Acetyl-CoA + H+ in the cytosol_0. acetyl adenylate CoA acetyltransferase (EC 6.2.1.1), encoded by MIT1002_01463 or MIT1002_03516.
- H2O + Acetyl-CoA + Glyoxalate => CoA + H+ + L-Malate in the cytosol_0. acetyl CoA glyoxylate C acetyltransferase thioester hydrolysing carboxymethyl forming (EC 2.3.3.9, 4.1.3.2), encoded by MIT1002_02833.
- NAD + L-Malate => NADH + CO2 + Pyruvate in the cytosol_0. S malate NAD plus oxidoreductase decarboxylating (EC 1.1.1.38, 1.1.1.39), encoded by MIT1002_00455.
- NADP + L-Malate => NADPH + CO2 + Pyruvate in the cytosol_0. (S)-Malate:NADP+ oxidoreductase(oxaloacetate-decarboxylating) (EC 1.1.1.40), encoded by MIT1002_03668.
- H2O + (R)-S-Lactoylglutathione => GSH + H+ + D-Lactate in the cytosol_0. S Lactoylglutathione hydrolase (EC 3.1.2.6), encoded by MIT1002_03450 or MIT1002_02620 or MIT1002_03357 or MIT1002_02494 or MIT1002_03476.
- (R)-S-Lactoylglutathione <=> GSH + 2-Oxopropanal in the cytosol_0. S Lactoylglutathione methylglyoxal lyase isomerizing (EC 4.4.1.5), encoded by MIT1002_01245 or MIT1002_02929.

Genes: MIT1002_01816, MIT1002_03491, MIT1002_03668, MIT1002_00455, MIT1002_01974, MIT1002_02833, MIT1002_03516, MIT1002_01463, MIT1002_02409, MIT1002_03450, MIT1002_02620, MIT1002_03357, MIT1002_02494, MIT1002_03476, MIT1002_01245, MIT1002_02929